Methane metabolism in Leptospira interrogans
Subsystem of 173.210 (emmamglass/PATHGENN), a genome-scale metabolic model of Leptospira interrogans. It holds 8 reactions and 8 genes.
The model file names no subsystems; reactions are grouped by the subsystem or pathway that their identifiers have in BiGG, VMH, KEGG or MetaCyc, so a group may be only a fragment of its pathway.
Gene identifiers with a prefix, such as thap:FNC98_11570, appear to be sequence matches in KEGG and can belong to other species.

- Methanamine + L-Glutamate ⇌ N-Methyl-L-glutamate + NH3 in the cytosol. Methylamine:L-glutamate N-methyltransferase (EC 2.1.1.21), encoded by thap:FNC98_11570.
- Glycerone-phosphate + Glyceraldehyde3-phosphate ⇌ D-fructose-1,6-bisphosphate in the cytosol. Fructose-Bisphosphate Aldolase, Putative (EC 4.1.2.13), encoded by lil:LA_1532.
- H2O + D-fructose-1,6-bisphosphate ⇌ Phosphate + D-fructose-6-phosphate in the cytosol. Fructose-1,6-Bisphosphatase, Putative / D-Fructose-1,6-Bisphosphate 1-Phosphohydrolase, Putative / Fbpase, Putative (EC 3.1.3.11), encoded by lil:LA_2226.
- ATP + D-fructose-6-phosphate ⇌ ADP + H+ + D-fructose-1,6-bisphosphate in the cytosol. Phosphofructokinase (EC 2.7.1.11), encoded by lil:LB_111.
- NADP + Formate → NADPH + CO2 in the cytosol. Formate dehydrogenase (NADP+) (EC 1.17.1.10, 1.2.1.43), encoded by dao:Desac_2111.
- CoM-S-S-CoB + Dihydromethanophenazine ⇌ HTP + Methanophenazine + CoM in the cytosol. Coenzyme B:coenzyme M:methanophenazine oxidoreductase (EC 1.8.98.1), encoded by bbd:Belba_1407.
- H4MPT + L-Serine ⇌ 5,10-Methylenetetrahydromethanopterin + H2O + Glycine in the cytosol. 5,10-methylenetetrahydromethanopterin:glycine hydroxymethyltransferase (EC 2.1.2.-, 2.1.2.1), encoded by lil:LA_1409.
- CO2 + 3 H+ + Reducedferredoxin ⇌ H2O + CO + Oxidizedferredoxin in the cytosol. carbon-monoxide,water:ferredoxin oxidoreductase (EC 1.2.7.4), encoded by tsl:A3L11_05140.

Genes: thap:FNC98_11570, lil:LA_1532, lil:LA_2226, dao:Desac_2111, bbd:Belba_1407, lil:LA_1409, tsl:A3L11_05140, lil:LB_111